Terpenoid backbone biosynthesis in Lactococcus lactis
Subsystem of Lactococcus lactis subsp cremoris UC509 9 (ModelSEED/AGORA2_models), a genome-scale metabolic model of Lactococcus lactis. It holds 3 reactions and 3 genes.
The model file names no subsystems; reactions are grouped by the subsystem or pathway that their identifiers have in BiGG, VMH, KEGG or MetaCyc, so a group may be only a fragment of its pathway.

- 2-trans,6-trans,10-trans-geranylgeranyl diphosphate(3-) + Isopentenyl diphosphate -> all-trans-Pentaprenyl diphosphate + Diphosphate in the cytoplasm. geranylgeranyltranstransferase (EC 2.5.1.81), encoded by UC509_RS06765 or UC509_RS00930 or UC509_RS06760. MetaNetX MNXR71442.
- Isopentenyl diphosphate + all-trans-Pentaprenyl diphosphate -> all-trans-Hexaprenyl diphosphate + Diphosphate in the cytoplasm. trans-pentaprenyltranstransferase (EC 2.5.1.90), encoded by UC509_RS06765 or UC509_RS00930 or UC509_RS06760. MetaNetX MNXR74519.
- all-trans-Heptaprenyl diphosphate + Isopentenyl diphosphate -> all-trans-Octaprenyl diphosphate + Diphosphate in the cytoplasm. all-trans-Heptaprenyltransferase (EC 2.5.1.90), no gene assigned. MetaNetX MNXR74518.